Reactions with no subsystem in Ligilactobacillus salivarius (part 2 of 2)
Subsystem of Lactobacillus salivarius strain 866_LSAL (Tjmoutinho/Lactobacillus), a genome-scale metabolic model of Ligilactobacillus salivarius. It holds 272 reactions and 202 genes.

136. UTP:D-fructose-6-phosphate 1-phosphotransferase, EC 2.7.1.11
   UTP + D-fructose-6-phosphate <=> UDP + H+ + D-fructose-1,6-bisphosphate  (cytosol)
   Genes: 1624_._27_._peg_._1116 or 1624_._27_._peg_._412

137. ADP:D-fructose-6-phosphate 1-phosphotransferase, EC 2.7.1.146
   ADP + D-fructose-6-phosphate <=> AMP + 2 H+ + D-fructose-1,6-bisphosphate  (cytosol)
   Genes: 1624_._27_._peg_._1903

138. CTP:D-fructose-6-phosphate 1-phosphotransferase, EC 2.7.1.11
   CTP + D-fructose-6-phosphate <=> H+ + CDP + D-fructose-1,6-bisphosphate  (cytosol)
   Genes: 1624_._27_._peg_._1116 or 1624_._27_._peg_._412

139. D-Mannitol-1-phosphate:NAD+ 5-oxidoreductase, EC 1.1.1.17
   NAD + D-mannitol-1-phosphate <=> NADH + H+ + D-fructose-6-phosphate  (cytosol)
   Genes: 1624_._27_._peg_._867 or 1624_._27_._peg_._867

140. D-mannose-6-phosphate aldose-ketose-isomerase, EC 5.3.1.8
   D-mannose-6-phosphate <=> D-fructose-6-phosphate  (cytosol)
   Genes: 1624_._27_._peg_._862

141. D-glucose-6-phosphate aldose-ketose-isomerase, EC 5.3.1.9
   D-glucose-6-phosphate <=> D-fructose-6-phosphate  (cytosol)
   Genes: 1624_._27_._peg_._1653

142. Gal-beta1->3GalNAc-beta1->4Gal-beta1->4Glc-beta1->1'Cer galactohydrolase, EC 3.2.1.23
   H2O + GA1 <=> Galactose + GA2  (cytosol)
   Genes: 1624_._27_._peg_._1755

143. ATP:nucleoside-phosphate phosphotransferase, EC 2.7.4.4
   ATP + Nucleoside phosphate <=> ADP + NDP  (cytosol)
   Genes: 1624_._27_._peg_._188

144. myristoyl-lipoteichoic acid synthesis (n=24), unlinked, D-alanine substituted
   24 ATP + 24 D-Alanine + Myristoyllipoteichoic acid (n=24), linked, unsubstituted => 24 PPi + 24 AMP + 50 H+ + Myristoyllipoteichoic acid (n=24), linked, D-alanine substituted  (cytosol)
   Genes: 1624_._27_._peg_._1712

145. L-Serine hydro-lyase (adding homocysteine), EC 4.2.1.22
   L-Serine + Homocysteine <=> H2O + Cystathionine  (cytosol)
   Genes: 1624_._27_._peg_._765 or 1624_._27_._peg_._765

146. diacylglycerol kinase (n-C14:1), EC 2.7.1.107
   ATP + 1,2-Diacyl-sn-glycerol ditetradec-7-enoyl <=> ADP + 1,2-ditetradec-7-enoyl-sn-glycerol 3-phosphate  (cytosol)
   Genes: 1624_._27_._peg_._1705

147. CDP-diacylglycerol synthetase (n-C14:1), EC 2.7.7.41
   CTP + 1,2-ditetradec-7-enoyl-sn-glycerol 3-phosphate <=> PPi + H+ + CDP-1,2-ditetradec-7-enoylglycerol  (cytosol)
   Genes: 1624_._27_._peg_._402

148. O3-acetyl-L-serine:thiosulfate 2-amino-2-carboxyethyltransferase (reducing, L-cysteine-forming), EC 2.5.1.47, 2.5.1.49
   H2S2O3 + O-Acetyl-L-serine + trdrd => Acetate + H+ + Sulfite + L-Cysteine + trdox  (cytosol)
   Genes: 1624_._27_._peg_._976

149. NADH dehydrogenase (menaquinone-8 & 0 protons), EC 1.6.5.3
   NADH + H+ + Menaquinone 8 => NAD + Menaquinol 8  (cytosol)
   Genes: 1624_._27_._peg_._1556 or 1624_._27_._peg_._1862 or 1624_._27_._peg_._60

150. thiomorpholine-3-carboxylate:NADP+ 5,6-oxidoreductase, EC 1.5.1.25
   NADP + Thiomorpholine 3-carboxylate <=> NADPH + H+ + 3,4-Dehydrothiomorpholine-3-carboxylate  (cytosol)
   Genes: 1624_._27_._peg_._1181

151. thiomorpholine-3-carboxylate:NAD+ 5,6-oxidoreductase, EC 1.5.1.25
   NAD + Thiomorpholine 3-carboxylate <=> NADH + H+ + 3,4-Dehydrothiomorpholine-3-carboxylate  (cytosol)
   Genes: 1624_._27_._peg_._1181

152. quinone reductase, EC 1.6.5.2, 1.6.5.3
   NADH + H+ + 2-Demethylmenaquinone 8 => NAD + 2-Demethylmenaquinol 8  (cytosol)
   Genes: 1624_._27_._peg_._1556 or 1624_._27_._peg_._1862 or 1624_._27_._peg_._60

153. rxn03185, EC 2.4.99.8
   CMP-N-acetylneuraminate + GD1a <=> CMP + H+ + GT1b  (cytosol)
   Genes: 1624_._27_._peg_._1472

154. rxn02687, EC 1.1.1.379, 1.2.1.-
   NAD + (R)-Mandelate <=> NADH + H+ + Benzoylformate  (cytosol)
   Genes: 1624_._27_._peg_._1081

155. ATP:sedoheptulose 1-phosphotransferase, EC 2.7.1.3
   ATP + Volemulose <=> ADP + Sedoheptulose 1-phosphate  (cytosol)
   Genes: 1624_._27_._peg_._818

156. reduced-riboflavin:NAD+ oxidoreductase, EC 1.5.1.30, 1.5.1.41
   NADH + 2 H+ + Riboflavin <=> NAD + Reduced riboflavin  (cytosol)
   Genes: 1624_._27_._peg_._1475

157. 2-Acetolactate carboxy-lyase, EC 4.1.1.5
   H+ + ALCTT => CO2 + ACTN  (cytosol)
   Genes: 1624_._27_._peg_._326

158. NAD kinase (dTTP), EC 2.7.1.23
   NAD + TTP <=> NADP + H+ + dTDP  (cytosol)
   Genes: 1624_._27_._peg_._1789

159. methionyl aminopeptidase
   H2O + gly-pro-L => Glycine + L-Proline  (cytosol)
   Genes: 1624_._27_._peg_._1161 or 1624_._27_._peg_._2

160. lactate oxidation, EC 1.1.2.3
   L-Lactate + Ubiquinone-8 => Pyruvate + Ubiquinol-8  (cytosol)
   Genes: 1624_._27_._peg_._1059 or 1624_._27_._peg_._229 or 1624_._27_._peg_._849

161. 2-Acetolactate pyruvate-lyase (carboxylating), EC 2.2.1.6
   TPP + ALCTT <=> Pyruvate + 2-Hydroxyethyl-ThPP  (cytosol)
   Genes: 1624_._27_._peg_._327

162. menaquinone biosynthesis protein-related, EC 2.5.1.64, 4.1.1.71, 4.1.3.-
   CO2 + Pyruvate + SHCHC => 2-Oxoglutarate + H+ + Isochorismate  (cytosol)

163. isopentadecanoyl-Diacylglycerol kinase, EC 2.7.1.107
   ATP + 1,2-Diisopentadecanoyl-sn-glycerol <=> ADP + 1,2-diisopentadecanoyl-sn-glycerol 3-phosphate  (cytosol)
   Genes: 1624_._27_._peg_._1705

164. isopentadecanoyl-phosphatidate cytidylyltransferase, EC 2.7.7.41
   CTP + 1,2-diisopentadecanoyl-sn-glycerol 3-phosphate <=> PPi + H+ + CDP-1,2-diisopentadecanoylglycerol  (cytosol)
   Genes: 1624_._27_._peg_._402

165. Biuret amidohydrolase, EC 3.5.1.84
   H2O + H+ + Biuret <=> CO2 + NH3 + Urea  (cytosol)
   Genes: 1624_._27_._peg_._1743 or 1624_._27_._peg_._228

166. diacylglycerol kinase (n-C18:1), EC 2.7.1.107
   ATP + 1,2-Diacyl-sn-glycerol dioctadec-11-enoyl <=> ADP + 1,2-dioctadec-11-enoyl-sn-glycerol 3-phosphate  (cytosol)
   Genes: 1624_._27_._peg_._1705

167. CDP-diacylglycerol synthetase (n-C18:1), EC 2.7.7.41
   CTP + 1,2-dioctadec-11-enoyl-sn-glycerol 3-phosphate <=> PPi + H+ + CDP-1,2-dioctadec-11-enoylglycerol  (cytosol)
   Genes: 1624_._27_._peg_._402

168. diacylglycerol kinase (n-C16:0), EC 2.7.1.107
   ATP + 1,2-Diacyl-sn-glycerol dihexadecanoyl <=> ADP + 1,2-dihexadecanoyl-sn-glycerol 3-phosphate  (cytosol)
   Genes: 1624_._27_._peg_._1705

169. CDP-diacylglycerol synthetase (n-C16:0), EC 2.7.7.41
   CTP + 1,2-dihexadecanoyl-sn-glycerol 3-phosphate <=> PPi + H+ + CDP-1,2-dihexadecanoylglycerol  (cytosol)
   Genes: 1624_._27_._peg_._402

170. isopentadecanoyl-lipoteichoic acid synthesis (n=24), unlinked, D-alanine substituted
   24 ATP + 24 D-Alanine + Isopentadecanoyllipoteichoic acid (n=24), linked, unsubstituted => 24 PPi + 24 AMP + 48 H+ + Isopentadecanoyllipoteichoic acid (n=24), linked, D-alanine substituted  (cytosol)
   Genes: 1624_._27_._peg_._1712

171. 14-methyl-trans-pentadec-2-enoyl-ACP:NAD+ oxidoreductase (A-specific), EC 1.3.1.0
   NADH + H+ + 14-methyl-trans-pentadec-2-enoyl-ACP => NAD + 14-methyl-pentadecanoyl-ACP  (cytosol)
   Genes: 1624_._27_._peg_._1655

172. Undecaprenyl-diphospho-N-acetylmuramoyl-(N-acetylglucosamine)-, EC 6.3.1.2
   ATP + NH3 + Undecaprenyl-diphospho-N-acetylmuramoyl-(N-acetylglucosamine)-L-alanyl-D-glutamyl-L-lysyl-D-alanyl-D-alanine => ADP + Phosphate + H+ + Undecaprenyl-diphospho-N-acetylmuramoyl-(N-acetylglucosamine)-L-alanyl-D-glutaminyl-L-lysyl-D-alanyl-D-alanine  (cytosol)
   Genes: 1624_._27_._peg_._1451

173. 10-methyl-trans-undec-2-enoyl-ACP:NAD+ oxidoreductase (A-specific), EC 1.3.1.0
   NADH + H+ + 10-methyl-trans-undec-2-enoyl-ACP => NAD + 10-methyl-undecanoyl-ACP  (cytosol)
   Genes: 1624_._27_._peg_._1655

174. 10-methyl-undecanoyl-ACP:malonyl-[acyl-carrier-protein] C-acyltransferase (decarboxylating), EC 2.3.1.0
   Malonyl-acyl-carrierprotein- + 10-methyl-undecanoyl-ACP => CO2 + ACP + 12-methyl-3-oxo-tridecanoyl-ACP  (cytosol)
   Genes: (1624_._27_._peg_._1380 or 1624_._27_._peg_._1665) and 1624_._27_._peg_._1661

175. 6-methyl-trans-hept-2-enoyl-ACP:NAD+ oxidoreductase (A-specific), EC 1.3.1.0
   NADH + H+ + 6-methyl-trans-hept-2-enoyl-ACP => NAD + 6-methyl-heptanoyl-ACP  (cytosol)
   Genes: 1624_._27_._peg_._1655

176. 6-methyl-heptanoyl-ACP:malonyl-[acyl-carrier-protein] C-acyltransferase (decarboxylating), EC 2.3.1.0
   Malonyl-acyl-carrierprotein- + 6-methyl-heptanoyl-ACP => CO2 + ACP + 8-methyl-3-oxo-nonanoyl-ACP  (cytosol)
   Genes: (1624_._27_._peg_._1380 or 1624_._27_._peg_._1665) and 1624_._27_._peg_._1661

177. guanylate kinase (GMP:dATP)
   H+ + dATP + GMP <=> GDP + dADP  (cytosol)
   Genes: 1624_._27_._peg_._188

178. rxn03282, EC 1.1.1.1
   NAD + 5beta-Cholestane-3alpha,7alpha,26-triol <=> NADH + H+ + 3alpha,7alpha-Dihydroxy-5beta-cholestan-26-al  (cytosol)
   Genes: 1624_._27_._peg_._1288 or 1624_._27_._peg_._1825 or 1624_._27_._peg_._441 or 1624_._27_._peg_._904

179. RNA transcription
   => RNA transcription  (cytosol)
   Genes: 1624_._27_._peg_._1279 and 1624_._27_._peg_._1691 and 1624_._27_._peg_._204 and 1624_._27_._peg_._348 and 1624_._27_._peg_._349 and 1624_._27_._peg_._397 and 1624_._27_._peg_._729 and 1624_._27_._peg_._777 and 1624_._27_._peg_._778

180. alpha-D-Hexose 1-phosphate 1,6-phosphomutase, EC 5.4.2.2
   alpha-D-Hexose 1-phosphate <=> alpha-D-Hexose 6-phosphate  (cytosol)
   Genes: 1624_._27_._peg_._1815

181. Acetyl-CoA:maltose O-acetyltransferase, EC 2.3.1.79
   Acetyl-CoA + Maltose => CoA + Acetyl-maltose  (cytosol)
   Genes: 1624_._27_._peg_._921

182. isotetradecanoyl-lipoteichoic acid synthesis (n=24), unlinked, D-alanine substituted
   24 ATP + 24 D-Alanine + Isotetradecanoyllipoteichoic acid (n=24), linked, unsubstituted => 24 PPi + 24 AMP + 48 H+ + Isotetradecanoyllipoteichoic acid (n=24), linked, D-alanine substituted  (cytosol)
   Genes: 1624_._27_._peg_._1712

183. aminopeptidase, EC 3.4.13.18
   H2O + Ala-Leu => L-Alanine + L-Leucine  (cytosol)
   Genes: 1624_._27_._peg_._1161 or 1624_._27_._peg_._2

184. Secondary_alcohol:NAD+ oxidoreductase, EC 1.1.1.1
   NAD + Secondary alcohol <=> NADH + H+ + Ketone  (cytosol)
   Genes: 1624_._27_._peg_._1288 or 1624_._27_._peg_._1825 or 1624_._27_._peg_._441 or 1624_._27_._peg_._904

185. Protein biosynthesis
   => Protein biosynthesis  (cytosol)
   Genes: (1624_._27_._peg_._1266 or 1624_._27_._peg_._1865) and (1624_._27_._peg_._1366 or 1624_._27_._peg_._1461) and 1624_._27_._peg_._1037 and 1624_._27_._peg_._1038 and 1624_._27_._peg_._1047 and 1624_._27_._peg_._1052 and 1624_._27_._peg_._1063 and 1624_._27_._peg_._1114 and 1624_._27_._peg_._1252 and 1624_._27_._peg_._1253 and 1624_._27_._peg_._1254 and 1624_._27_._peg_._1255 and 1624_._27_._peg_._1256 and 1624_._27_._peg_._1257 and 1624_._27_._peg_._1258 and 1624_._27_._peg_._1259 and 1624_._27_._peg_._1260 and 1624_._27_._peg_._1261 and 1624_._27_._peg_._1262 and 1624_._27_._peg_._1263 and 1624_._27_._peg_._1264 and 1624_._27_._peg_._1265 and 1624_._27_._peg_._1267 and 1624_._27_._peg_._1268 and 1624_._27_._peg_._1269 and 1624_._27_._peg_._1270 and 1624_._27_._peg_._1271 and 1624_._27_._peg_._1272 and 1624_._27_._peg_._1276 and 1624_._27_._peg_._1277 and 1624_._27_._peg_._1278 and 1624_._27_._peg_._1280 and 1624_._27_._peg_._1285 and 1624_._27_._peg_._1286 and 1624_._27_._peg_._1361 and 1624_._27_._peg_._1362 and 1624_._27_._peg_._1370 and 1624_._27_._peg_._1371 and 1624_._27_._peg_._14 and 1624_._27_._peg_._1491 and 1624_._27_._peg_._1492 and 1624_._27_._peg_._1493 and 1624_._27_._peg_._1604 and 1624_._27_._peg_._1608 and 1624_._27_._peg_._1618 and 1624_._27_._peg_._1619 and 1624_._27_._peg_._1621 and 1624_._27_._peg_._1688 and 1624_._27_._peg_._1689 and 1624_._27_._peg_._1877 and 1624_._27_._peg_._192 and 1624_._27_._peg_._1968 and 1624_._27_._peg_._198 and 1624_._27_._peg_._209 and 1624_._27_._peg_._215 and 1624_._27_._peg_._216 and 1624_._27_._peg_._217 and 1624_._27_._peg_._256 and 1624_._27_._peg_._268 and 1624_._27_._peg_._279 and 1624_._27_._peg_._324 and 1624_._27_._peg_._345 and 1624_._27_._peg_._346 and 1624_._27_._peg_._44 and 1624_._27_._peg_._499 and 1624_._27_._peg_._707 and 1624_._27_._peg_._719 and 1624_._27_._peg_._721 and 1624_._27_._peg_._728 and 1624_._27_._peg_._750 and 1624_._27_._peg_._9 and 1624_._27_._peg_._951 and 1624_._27_._peg_._953 and 1624_._27_._peg_._993 and 1624_._27_._peg_._994

186. isohexadecanoyl-Diacylglycerol kinase, EC 2.7.1.107
   ATP + 1,2-Diisohexadecanoyl-sn-glycerol <=> ADP + 1,2-diisohexadecanoyl-sn-glycerol 3-phosphate  (cytosol)
   Genes: 1624_._27_._peg_._1705

187. isohexadecanoyl-phosphatidate cytidylyltransferase, EC 2.7.7.41
   CTP + 1,2-diisohexadecanoyl-sn-glycerol 3-phosphate <=> PPi + H+ + CDP-1,2-diisohexadecanoylglycerol  (cytosol)
   Genes: 1624_._27_._peg_._402

188. palmitoyl-lipoteichoic acid synthesis (n=24), unlinked, D-alanine substituted
   24 ATP + 24 D-Alanine + Palmitoyllipoteichoic acid (n=24), linked, unsubstituted => 24 PPi + 24 AMP + 48 H+ + Palmitoyllipoteichoic acid (n=24), linked, D-alanine substituted  (cytosol)
   Genes: 1624_._27_._peg_._1712

189. isohexadecanoyl-lipoteichoic acid synthesis (n=24), unlinked, D-alanine substituted
   24 ATP + 24 D-Alanine + Isohexadecanoyllipoteichoic acid (n=24), linked, unsubstituted => 24 PPi + 24 AMP + 48 H+ + Isohexadecanoyllipoteichoic acid (n=24), linked, D-alanine substituted  (cytosol)
   Genes: 1624_._27_._peg_._1712

190. UDPglucosamine 4-epimerase, EC 5.1.3.16
   UDP-glucosamine <=> UDP-galactosamine  (cytosol)
   Genes: 1624_._27_._peg_._1178 or 1624_._27_._peg_._1760 or 1624_._27_._peg_._961

191. 3-Phospho-D-glyceroyl phosphate phosphohydrolase, EC 3.6.1.7
   H2O + 1,3-Bisphospho-D-glycerate => Phosphate + H+ + 3-Phosphoglycerate  (cytosol)
   Genes: 1624_._27_._peg_._1483

192. Arbutin 6-phosphate glucohydrolase, EC 3.2.1.86
   H2O + Arbutin-6P <=> D-glucose-6-phosphate + Quinol  (cytosol)
   Genes: 1624_._27_._peg_._890

193. 6-phospho-beta-glucosidase
   H2O + Salicin-6P => D-glucose-6-phosphate + Saligenin  (cytosol)
   Genes: 1624_._27_._peg_._890

194. ATP:erythritol 4-phosphotransferase, EC 2.7.1.27
   ATP + Phycite <=> ADP + D-Erythritol 4-phosphate  (cytosol)
   Genes: 1624_._27_._peg_._1126

195. 3-Oxooctodecanoyl-ACP:malonyl-[acyl-carrier-protein] C-acyltransferase (decarboxylating), EC 2.3.1.0
   hexadecanoyl-acp + Malonyl-acyl-carrierprotein- => CO2 + ACP + 3-Oxooctodecanoyl-ACP  (cytosol)
   Genes: (1624_._27_._peg_._1380 or 1624_._27_._peg_._1665) and 1624_._27_._peg_._1661

196. rxn04132
   H2O + 5-Hydroxyisourate => CO2 + H+ + (R)-Allantoin  (cytosol)

197. L-Lactate dehydrogenase (menaquinone), EC 1.1.2.3
   L-Lactate + Menaquinone 8 => Pyruvate + Menaquinol 8  (cytosol)
   Genes: 1624_._27_._peg_._1059 or 1624_._27_._peg_._229 or 1624_._27_._peg_._849

198. ATP:viomycin O-phosphotransferase, EC 2.7.1.103
   ATP + Viomycin <=> ADP + H+ + O-Phosphoviomycin  (cytosol)
   Genes: 1624_._27_._peg_._1705

199. anteisopentadecanoyl-Diacylglycerol kinase, EC 2.7.1.107
   ATP + 1,2-Dianteisopentadecanoyl-sn-glycerol <=> ADP + 1,2-dianteisopentadecanoyl-sn-glycerol 3-phosphate  (cytosol)
   Genes: 1624_._27_._peg_._1705

200. anteisopentadecanoyl-phosphatidate cytidylyltransferase, EC 2.7.7.41
   CTP + 1,2-dianteisopentadecanoyl-sn-glycerol 3-phosphate <=> PPi + H+ + CDP-1,2-dianteisopentadecanoylglycerol  (cytosol)
   Genes: 1624_._27_._peg_._402

201. anteisopentadecanoyl-lipoteichoic acid synthesis (n=24), unlinked, D-alanine substituted
   24 ATP + 24 D-Alanine + Anteisopentadecanoyllipoteichoic acid (n=24), linked, unsubstituted => 24 PPi + 24 AMP + 47 H+ + Anteisopentadecanoyllipoteichoic acid (n=24), linked, D-alanine substituted  (cytosol)
   Genes: 1624_._27_._peg_._1712

202. ATP:protein-L-histidine N(pi)-phosphotransferase, EC 2.7.13.1
   ATP + Protein histidine <=> ADP + H+ + Protein N-pros-phosphohistidine  (cytosol)
   Genes: 1624_._27_._peg_._376 or 1624_._27_._peg_._503

203. L-Serine hydro-lyase (adding homocysteine), EC 4.2.1.22
   L-Serine + Selenohomocysteine <=> H2O + Selenocystathionine  (cytosol)
   Genes: 1624_._27_._peg_._765

204. rxn06750, EC 2.4.99.8
   CMP-N-acetylneuraminate + GM2 <=> CMP + H+ + GD2  (cytosol)
   Genes: 1624_._27_._peg_._1472

205. 4-methyl-trans-pent-2-enoyl-ACP:NAD+ oxidoreductase (A-specific), EC 1.3.1.0
   NADH + H+ + 4-methyl-trans-pent-2-enoyl-ACP => NAD + 4-methyl-pentanoyl-ACP  (cytosol)
   Genes: 1624_._27_._peg_._1655

206. 4-methyl-pentanoyl-ACP:malonyl-[acyl-carrier-protein] C-acyltransferase (decarboxylating), EC 2.3.1.0
   Malonyl-acyl-carrierprotein- + 4-methyl-pentanoyl-ACP => CO2 + ACP + 6-methyl-3-oxo-heptanoyl-ACP  (cytosol)
   Genes: (1624_._27_._peg_._1380 or 1624_._27_._peg_._1665) and 1624_._27_._peg_._1661

207. 12-methyl-trans-tridec-2-enoyl-ACP:NAD+ oxidoreductase (A-specific), EC 1.3.1.0
   NADH + H+ + 12-methyl-trans-tridec-2-enoyl-ACP => NAD + 12-methyl-tridecanoyl-ACP  (cytosol)
   Genes: 1624_._27_._peg_._1655

208. 12-methyl-tridecanoyl-ACP:malonyl-[acyl-carrier-protein] C-acyltransferase (decarboxylating), EC 2.3.1.0
   Malonyl-acyl-carrierprotein- + 12-methyl-tridecanoyl-ACP => CO2 + ACP + 14-methyl-3-oxo-pentadecanoyl-ACP  (cytosol)
   Genes: (1624_._27_._peg_._1380 or 1624_._27_._peg_._1665) and 1624_._27_._peg_._1661

209. [Protein]-L-serine epimerase, EC 5.1.1.16
   Protein serine <=> [Protein]-D-serine  (cytosol)
   Genes: 1624_._27_._peg_._1013

210. CMP-N-acetylneuraminate:alpha-N-acetylneuraminyl-2,3-beta-D-galactoside alpha-2,8-N-acetylneuraminyltransferase, EC 2.4.99.8
   CMP-N-acetylneuraminate + alpha-N-Acetylneuraminyl-2,3-beta-D-galactosyl-R <=> CMP + H+ + alpha-N-Acetylneuraminyl-2,8-alpha-N-acetylneuraminyl-2,3-beta-D- galactosyl-R  (cytosol)
   Genes: 1624_._27_._peg_._1472

211. S-Methyl-3-phospho-1-thio-D-glycerate phosphohydrolase, EC 3.1.3.14
   H2O + S-Methyl-3-phospho-1-thio-D-glycerate <=> Phosphate + H+ + S-Methyl-1-thio-D-glycerate  (cytosol)
   Genes: 1624_._27_._peg_._1183

212. Lysolecithin 2,3-acylmutase, EC 5.4.1.1
   3-Lysolecithin <=> 2-Lysolecithin  (cytosol)
   Genes: 1624_._27_._peg_._1407 or 1624_._27_._peg_._1439

213. 3-Hydroxy-2-methylpropanoate:NAD+ oxidoreductase, EC 1.1.1.31
   NAD + 3-Hydroxyisobutyrate <=> NADH + H+ + 3-Oxo-2-methylpropanoate  (cytosol)
   Genes: 1624_._27_._peg_._1558 or 1624_._27_._peg_._1559

214. Dihydrolipoamide:NAD+ oxidoreductase, EC 1.8.1.4
   NAD + Dihydrolipoamide <=> NADH + H+ + Lipoamide  (cytosol)
   Genes: 1624_._27_._peg_._170 or 1624_._27_._peg_._370

215. diacylglycerol kinase (n-C12:0), EC 2.7.1.107
   ATP + 1,2-Diacyl-sn-glycerol didodecanoyl <=> ADP + 1,2-didodecanoyl-sn-glycerol 3-phosphate  (cytosol)
   Genes: 1624_._27_._peg_._1705

216. CDP-diacylglycerol synthetase (n-C12:0), EC 2.7.7.41
   CTP + 1,2-didodecanoyl-sn-glycerol 3-phosphate <=> PPi + H+ + CDP-1,2-didodecanoylglycerol  (cytosol)
   Genes: 1624_._27_._peg_._402

217. 6-phospho-beta-D-glucosyl-(1->4)-D-glucose 6-phosphoglucohydrolase, EC 3.2.1.86
   H2O + cellobiose 6-phoshate => D-Glucose + D-glucose-6-phosphate  (cytosol)
   Genes: 1624_._27_._peg_._890 or 1624_._27_._peg_._890

218. 8-methyl-trans-non-2-enoyl-ACP:NAD+ oxidoreductase (A-specific), EC 1.3.1.0
   NADH + H+ + 8-methyl-trans-non-2-enoyl-ACP => NAD + 8-methyl-nonanoyl-ACP  (cytosol)
   Genes: 1624_._27_._peg_._1655

219. 8-methyl-nonanoyl-ACP:malonyl-[acyl-carrier-protein] C-acyltransferase (decarboxylating), EC 2.3.1.0
   Malonyl-acyl-carrierprotein- + 8-methyl-nonanoyl-ACP => CO2 + ACP + 10-methyl-3-oxo-undecanoyl-ACP  (cytosol)
   Genes: (1624_._27_._peg_._1380 or 1624_._27_._peg_._1665) and 1624_._27_._peg_._1661

220. Undecaprenyl-diphospho-N-acetylmuramoyl-(N-acetylglucosamine)-, EC 6.3.1.2
   ATP + NH3 + Undecaprenyl-diphospho-N-acetylmuramoyl--N-acetylglucosamine-L-ala-D-glu-meso-2-6-diaminopimeloyl-D-ala-D-ala => ADP + Phosphate + H+ + Undecaprenyl-diphospho-N-acetylmuramoyl-(N-acetylglucosamine)-L-alanyl-D-glutaminyl-meso-2,6-diaminopimeloyl-D-alanyl-D-alanine  (cytosol)
   Genes: 1624_._27_._peg_._1451

221. adenylate kinase (Inorganic triphosphate)
   AMP + Triphosphate <=> ADP + PPi  (cytosol)
   Genes: 1624_._27_._peg_._1274

222. rxn04133
   H2O + 5-Hydroxyisourate => CO2 + H+ + Allantoin  (cytosol)

223. Acetamide amidohydrolase, EC 3.5.1.4
   H2O + Acetamide => NH3 + Acetate  (cytosol)
   Genes: 1624_._27_._peg_._1849

224. hydrogen peroxide reductase (thioredoxin), EC 1.11.1.-
   H2O2 + trdrd => 2 H2O + trdox  (cytosol)
   Genes: Thioredoxin or Thioredoxin

225. trans-Octodec-2-enoyl-ACP:NAD+ oxidoreductase (A-specific), EC 1.3.1.0
   NADH + H+ + trans-Octodec-2-enoyl-ACP => NAD + Octodecanoyl-ACP  (cytosol)
   Genes: 1624_._27_._peg_._1655

226. isotetradecanoyl-Diacylglycerol kinase, EC 2.7.1.107
   ATP + 1,2-Diisotetradecanoyl-sn-glycerol <=> ADP + 1,2-diisotetradecanoyl-sn-glycerol 3-phosphate  (cytosol)
   Genes: 1624_._27_._peg_._1705

227. isotetradecanoyl-phosphatidate cytidylyltransferase, EC 2.7.7.41
   CTP + 1,2-diisotetradecanoyl-sn-glycerol 3-phosphate <=> PPi + H+ + CDP-1,2-diisotetradecanoylglycerol  (cytosol)
   Genes: 1624_._27_._peg_._402

228. rxn06759, EC 2.4.99.8
   CMP-N-acetylneuraminate + GM1 <=> CMP + H+ + GD1b  (cytosol)
   Genes: 1624_._27_._peg_._1472

229. diacylglycerol kinase (n-C14:0), EC 2.7.1.107
   ATP + 1,2-Diacyl-sn-glycerol ditetradecanoyl <=> ADP + 1,2-ditetradecanoyl-sn-glycerol 3-phosphate  (cytosol)
   Genes: 1624_._27_._peg_._1705

230. CDP-diacylglycerol synthetase (n-C14:0), EC 2.7.7.41
   CTP + 1,2-ditetradecanoyl-sn-glycerol 3-phosphate <=> PPi + H+ + CDP-1,2-ditetradecanoylglycerol  (cytosol)
   Genes: 1624_._27_._peg_._402

231. 2-dehydropantoate formaldehyde-lyase (3-methyl-2-oxobutanoate-forming), EC 2.1.2.11, 4.1.2.12
   2-Dehydropantoate <=> Formaldehyde + 3-Methyl-2-oxobutanoate  (cytosol)
   Genes: 1624_._27_._peg_._249

232. formaldehyde:NAD+ oxidoreductase (mycothiol-formylating), EC 1.2.1.-, 1.2.1.66
   NAD + Formaldehyde + Mycothiol <=> NADH + H+ + S-Formylmycothiol  (cytosol)
   Genes: 1624_._27_._peg_._1081

233. diacylglycerol kinase (n-C16:1), EC 2.7.1.107
   ATP + 1,2-Diacyl-sn-glycerol dihexadec-9-enoyl <=> ADP + 1,2-dihexadec-9-enoyl-sn-glycerol 3-phosphate  (cytosol)
   Genes: 1624_._27_._peg_._1705

234. CDP-diacylglycerol synthetase (n-C16:1), EC 2.7.7.41
   CTP + 1,2-dihexadec-9-enoyl-sn-glycerol 3-phosphate <=> PPi + H+ + CDP-1,2-dihexadec-9-enoylglycerol  (cytosol)
   Genes: 1624_._27_._peg_._402

235. Adenosine 3',5'-bisphosphate 3'-phosphohydrolase, EC 3.1.3.7
   H2O + Adenosine 3-5-bisphosphate => Phosphate + AMP  (cytosol)

236. stearoyl-UDP-glucosyltransferase (monoglucosyl)
   UDP-glucose + 1,2-Diacyl-sn-glycerol dioctadecanoyl => UDP + Monoglucosyl-1,2 distearoylglycerol  (cytosol)

237. stearoyl-UDP-glucosyltransferase (diglucosyl)
   UDP-glucose + Monoglucosyl-1,2 distearoylglycerol => UDP + Diglucosyl-1,2 distearoylglycerol  (cytosol)

238. stearoyl-lipoteichoic acid synthesis (n=24), linked, unsubstituted, EC 2.7.8.12
   24 CDPglycerol + Diglucosyl-1,2 distearoylglycerol => 24 CMP + 24 H+ + Stearoyllipoteichoic acid (n=24), linked, unsubstituted  (cytosol)

239. stearoyl-lipoteichoic acid synthesis (n=24), unlinked, D-alanine substituted
   24 ATP + 24 D-Alanine + Stearoyllipoteichoic acid (n=24), linked, unsubstituted => 24 PPi + 24 AMP + 48 H+ + Stearoyllipoteichoic acid (n=24), linked, D-alanine substituted  (cytosol)
   Genes: 1624_._27_._peg_._1712

240. stearoyl-lipoteichoic acid synthesis (n=24), linked, N-acetylglucosamine substituted, EC 2.7.8.-
   24 UDP-N-acetylglucosamine + Stearoyllipoteichoic acid (n=24), linked, unsubstituted => 24 UDP + Stearoyllipoteichoic acid (n=24), linked, N-acetyl-D-glucosamine  (cytosol)

241. stearoyl-lipoteichoic acid synthesis (n=24), linked, glucose substituted, EC 2.4.1.52
   24 UDP-glucose + Stearoyllipoteichoic acid (n=24), linked, unsubstituted => 24 UDP + Stearoyllipoteichoic acid (n=24), linked, glucose substituted  (cytosol)

242. Lysophospholipase L1 (2-acylglycerophosphoglycerol, n-C18:0) (periplasm), EC 3.1.1.5
   H+ + ocdca + Glycerophosphoglycerol => H2O + 1-Acyl-sn-glycero-3-phosphoglycerol octadecanoyl  (cytosol)

243. Phospholipase A2 (phosphatidylglycerol, n-C18:0) (periplasm), EC 3.1.1.4
   H+ + ocdca + 1-Acyl-sn-glycero-3-phosphoglycerol octadecanoyl => H2O + Phosphatidylglycerol dioctadecanoyl  (cytosol)

244. stearoyl-cardiolipin synthase
   2 Phosphatidylglycerol dioctadecanoyl => Glycerol + Stearoylcardiolipin (B. subtilis)  (cytosol)

245. 2-octaprenyl-6-methoxyphenol hydroxylase
   O2 + 2-Octaprenyl-6-methoxyphenol => H2O + 2-Octaprenyl-6-methoxy-1,4-benzoquinone  (cytosol)

246. 2-octaprenylphenol hydroxylase
   O2 + 2 2-Octaprenylphenol => 2 2-Octaprenyl-6-hydroxyphenol  (cytosol)

247. isoheptadecanoyl-UDP-glucosyltransferase (monoglucosyl)
   UDP-glucose + 1,2-Diisoheptadecanoyl-sn-glycerol => UDP + Monoglucosyl-1,2 diisoheptadecanoylglycerol  (cytosol)

248. isoheptadecanoyl-UDP-glucosyltransferase (diglucosyl)
   UDP-glucose + Monoglucosyl-1,2 diisoheptadecanoylglycerol => UDP + Diglucosyl-1,2 diisoheptadecanoylglycerol  (cytosol)

249. isoheptadecanoyl-lipoteichoic acid synthesis (n=24), linked, unsubstituted, EC 2.7.8.12
   24 CDPglycerol + Diglucosyl-1,2 diisoheptadecanoylglycerol => 24 CMP + 24 H+ + Isoheptadecanoyllipoteichoic acid (n=24), linked, unsubstituted  (cytosol)

250. isoheptadecanoyl-lipoteichoic acid synthesis (n=24), unlinked, D-alanine substituted
   24 ATP + 24 D-Alanine + Isoheptadecanoyllipoteichoic acid (n=24), linked, unsubstituted => 24 PPi + 24 AMP + 48 H+ + Isoheptadecanoyllipoteichoic acid (n=24), linked, D-alanine substituted  (cytosol)
   Genes: 1624_._27_._peg_._1712

251. isoheptadecanoyl-lipoteichoic acid synthesis (n=24), linked, N-acetylglucosamine substituted, EC 2.7.8.-
   24 UDP-N-acetylglucosamine + Isoheptadecanoyllipoteichoic acid (n=24), linked, unsubstituted => 24 UDP + Isoheptadecanoyllipoteichoic acid (n=24), linked, N-acetyl-D-glucosamine  (cytosol)

252. isoheptadecanoyl-lipoteichoic acid synthesis (n=24), linked, glucose substituted, EC 2.4.1.52
   24 UDP-glucose + Isoheptadecanoyllipoteichoic acid (n=24), linked, unsubstituted => 24 UDP + Isoheptadecanoyllipoteichoic acid (n=24), linked, glucose substituted  (cytosol)

253. CDP-glycerol:poly(glycerophosphate) glycerophosphotransferase, EC 2.7.8.12
   45 CDPglycerol + N-Acetyl-beta-D-mannosaminyl-1,4-N-acetyl-D- glucosaminyldiphosphoundecaprenol => 45 CMP + 45 H+ + Prenol-45n teichoic acid  (cytosol)

254. D-alanine-poly(phosphoribitol) ligase, EC 6.1.1.13
   45 ATP + 45 D-Alanine + Prenol-45n teichoic acid => 45 PPi + 45 AMP + 90 H+ + Prenol-45n teichoic acid-alanine substituted  (cytosol)
   Genes: 1624_._27_._peg_._1709 and 1624_._27_._peg_._1710 and 1624_._27_._peg_._1712

255. Poly(glycerol-phosphate) alpha-glucosyltransferase, EC 2.4.1.52
   45 UDP-glucose + Prenol-45n teichoic acid => 45 UDP + Prenol-45n teichoic acid-glucose substituted  (cytosol)

256. Lysophospholipase L2 (2-acylglycerophosphoethanolamine, n-C18:0), EC 3.1.1.5
   H+ + Glycerophosphoethanolamine + ocdca => H2O + 2-Acyl-sn-glycero-3-phosphoethanolamine (n-C18:0)  (cytosol)

257. Phospholipase A1 (phosphatidylethanolamine, n-C18:0) (periplasm), EC 3.1.1.32
   H+ + ocdca + 2-Acyl-sn-glycero-3-phosphoethanolamine (n-C18:0) => H2O + phosphatidylethanolamine dioctadecanoyl  (cytosol)

258. S-adenosylmethione:2-demthylmenaquinone methyltransferase (menaquinone 7)
   S-Adenosyl-homocysteine + H+ + Menaquinone 7 => S-Adenosyl-L-methionine + 2dmmq7  (cytosol)

259. 1,4-dihydroxy-2-naphthoate octaprenyltransferase
   NADH + CO2 + PPi + H+ + 2dmmq7 => NAD + 1-4-Dihydroxy-2-naphthoate + all-trans-Heptaprenyl diphosphate  (cytosol)

260. rxn12008, EC 2.5.1.-
   Isopentenyldiphosphate + all-trans-Heptaprenyl diphosphate => PPi + H+ + Farnesylfarnesylgeraniol  (cytosol)

261. (S)-2-methylbutanoyl-CoA:oxygen 2,3-oxidoreductase, EC 1.3.99.2
   2 H2O + 2 Tiglyl-CoA => O2 + 2 2-Methylbutyryl-CoA  (cytosol)

262. TECA4S
   H2O + 30 UDP-glucose + 30 UDP-N-acetyl-D-galactosamine => 30 UDP + 30 H+ + 30 UMP + tcam  (cytosol)

263. anteisoheptadecanoyl-UDP-glucosyltransferase (monoglucosyl)
   UDP-glucose + 1,2-Dianteisoheptadecanoyl-sn-glycerol => UDP + Monoglucosyl-1,2 dianteisoheptadecanoylglycerol  (cytosol)

264. anteisoheptadecanoyl-UDP-glucosyltransferase (diglucosyl)
   UDP-glucose + Monoglucosyl-1,2 dianteisoheptadecanoylglycerol => UDP + Diglucosyl-1,2 dianteisoheptadecanoylglycerol  (cytosol)

265. anteisoheptadecanoyl-lipoteichoic acid synthesis (n=24), linked, unsubstituted, EC 2.7.8.12
   24 CDPglycerol + Diglucosyl-1,2 dianteisoheptadecanoylglycerol => 24 CMP + 24 H+ + Anteisoheptadecanoyllipoteichoic acid (n=24), linked, unsubstituted  (cytosol)

266. anteisoheptadecanoyl-lipoteichoic acid synthesis (n=24), unlinked, D-alanine substituted
   24 ATP + 24 D-Alanine + Anteisoheptadecanoyllipoteichoic acid (n=24), linked, unsubstituted => 24 PPi + 24 AMP + 48 H+ + Anteisoheptadecanoyllipoteichoic acid (n=24), linked, D-alanine substituted  (cytosol)
   Genes: 1624_._27_._peg_._1712

267. anteisoheptadecanoyl-lipoteichoic acid synthesis (n=24), linked, glucose substituted, EC 2.4.1.52
   24 UDP-glucose + Anteisoheptadecanoyllipoteichoic acid (n=24), linked, unsubstituted => 24 UDP + Anteisoheptadecanoyllipoteichoic acid (n=24), linked, glucose substituted  (cytosol)

268. anteisoheptadecanoyl-lipoteichoic acid synthesis (n=24), linked, N-acetylglucosamine substituted, EC 2.7.8.-
   24 UDP-N-acetylglucosamine + Anteisoheptadecanoyllipoteichoic acid (n=24), linked, unsubstituted => 24 UDP + Anteisoheptadecanoyllipoteichoic acid (n=24), linked, N-acetyl-D-glucosamine  (cytosol)

269. biotin-carboxyl-carrier-protein:carbon-dioxide ligase (ADP-forming), EC 6.3.4.14
   ATP + H2CO3 + Holo-[carboxylase] <=> ADP + Phosphate + H+ + Carboxybiotin-carboxyl-carrier protein  (cytosol)
   Genes: 1624_._27_._peg_._1095 and 1624_._27_._peg_._1658 and 1624_._27_._peg_._1660

270. Acetyl-CoA:carbon-dioxide ligase (ADP-forming), EC 6.4.1.2
   Acetyl-CoA + Carboxybiotin-carboxyl-carrier protein => Malonyl-CoA + Holo-[carboxylase]  (cytosol)
   Genes: 1624_._27_._peg_._1656 and 1624_._27_._peg_._1657

271. glycogen synthase (ADPGlc), EC 2.4.1.21
   ADPglucose + glycogen(n-1) <=> ADP + Glycogen  (cytosol)
   Genes: 1624_._27_._peg_._1803

272. 1,4-alpha-glucan-branching enzyme
   Phosphate + Glycogen <=> Glucose-1-phosphate + glycogen(n-1)  (cytosol)
   Genes: 1624_._27_._peg_._1804